EMBL GEMs Alloscardovia omnicolens DSM 21503: Transport
Organism: Alloscardovia omnicolens DSM 21503
70 reactions and 63 genes.
The model file names no subsystems; reactions are grouped by the subsystem or pathway that their identifiers have in BiGG, VMH, KEGG or MetaCyc, so a group may be only a fragment of its pathway.

reaction | equation | compartment | EC | gene rule | PMID
2PGLYCt6: 2 Phosphoglycolate transport inout via proton symport | H+ [extracellular space] + 2-Phosphoglycolate [extracellular space] <-> 2-Phosphoglycolate [cytosol] + H+ [cytosol] | several | - | - | -
ABTt_1: L arabinitol transport via passive diffusion | L Arabinitol [extracellular space] <-> L Arabinitol [cytosol] | several | - | - | -
ADNt2: Adenosine transport in via proton symport | Adenosine [extracellular space] + H+ [extracellular space] -> Adenosine [cytosol] + H+ [cytosol] | several | - | G464_RS0105875 [WP_021617533_1] | -
AGMPTRCtpp: Agmatine/putrescine antiporter (periplasm) | Putrescine [cytosol] + Agmatine [periplasm] <-> Agmatine [cytosol] + Putrescine [periplasm] | several | - | WP_051126699.1 | -
ARBabc: L-arabinose transport via ABC system | ATP [cytosol] + H2O [cytosol] + L-Arabinose [extracellular space] -> ADP [cytosol] + L-Arabinose [cytosol] + H+ [cytosol] + Phosphate [cytosol] | several | 3.6.3.17 | G464_RS0103285 [WP_022856720_1] and G464_RS0105265 [WP_022857025_1] and G464_RS0106250 [WP_022857167_1] | -
ARBt2r: L-arabinose transport via proton symport | L-Arabinose [extracellular space] + H+ [extracellular space] <-> L-Arabinose [cytosol] + H+ [cytosol] | several | - | G464_RS0103310 [WP_026472576_1] | -
ASNt2r: L asparagine reversible transport via proton symport | L-Asparagine [extracellular space] + H+ [extracellular space] <-> L-Asparagine [cytosol] + H+ [cytosol] | several | - | WP_080651153.1 | -
CA2abc1: Calcium efflux  via ABC system | ATP [cytosol] + Calcium [cytosol] + H2O [cytosol] -> ADP [cytosol] + H+ [cytosol] + Phosphate [cytosol] + Calcium [extracellular space] | several | 3.6.3, 3.6.3.8 | G464_RS08650 [WP_022856627_1] | -
CEL6abc: Oligo-cellulose (6) transport via ABC system | ATP [cytosol] + H2O [cytosol] + Cellulose (n=6 repeating units) [extracellular space] -> ADP [cytosol] + H+ [cytosol] + Phosphate [cytosol] + Cellulose (n=6 repeating units) [cytosol] | several | - | - | -
CHOLSabc_1: Choline sulfate transport in via ABC system | ATP [cytosol] + H2O [cytosol] + Choline sulfate [extracellular space] -> ADP [cytosol] + H+ [cytosol] + Phosphate [cytosol] + Choline sulfate [cytosol] | several | - | - | -
CITt15: Citrate transport in via Zn complex | Citrate [extracellular space] + H+ [extracellular space] + Zinc [extracellular space] -> Citrate [cytosol] + H+ [cytosol] + Zinc [cytosol] | several | - | - | -
COAt | CoA [extracellular space] <-> CoA [cytosol] | several | - | - | -
COBALTt5: Cobalt (Co+2) transport via diffusion (extracellular to cytoplasm) | Co2+ [cytosol] <-> Co2+ [extracellular space] | several | - | - | -
CSNt2: Cytosine transport in via proton symport | Cytosine [extracellular space] + H+ [extracellular space] -> Cytosine [cytosol] + H+ [cytosol] | several | - | G464_RS0105875 [WP_021617533_1] | -
DALAt2r: D-alanine transport via proton symport | D-Alanine [extracellular space] + H+ [extracellular space] <-> D-Alanine [cytosol] + H+ [cytosol] | several | - | G464_RS0107305 [WP_022857319_1] | -
DEXTRINt2: Dextrin transport in via proton symport | H+ [extracellular space] + Dextrin [extracellular space] -> H+ [cytosol] + Dextrin [cytosol] | several | - | - | -
DIPEPabc15: Dipeptide transport via ABC system  cgly | ATP [cytosol] + H2O [cytosol] + Cys-Gly [extracellular space] -> ADP [cytosol] + Cys-Gly [cytosol] + H+ [cytosol] + Phosphate [cytosol] | several | - | WP_021618234.1 and G464_RS0100420 [WP_021618235_1] and G464_RS0100415 [WP_021618236_1] and G464_RS0102660 [WP_022856620_1] | -
DSERt2: D-serine transport via proton symport | H+ [extracellular space] + D-Serine [extracellular space] <-> H+ [cytosol] + D-Serine [cytosol] | several | - | G464_RS0107305 [WP_022857319_1] | -
FE2abc: Iron (II) transport via ABC system | ATP [cytosol] + H2O [cytosol] + Fe2+ [extracellular space] -> ADP [cytosol] + Fe2+ [cytosol] + H+ [cytosol] + Phosphate [cytosol] | several | - | obgE [WP_022857071_1] or (G464_RS0107860 [WP_026472700_1] and WP_026472701.1) | -
FE3abc: Iron (III) transport via ABC system | ATP [cytosol] + H2O [cytosol] + Fe3+ [extracellular space] -> ADP [cytosol] + Fe3+ [cytosol] + H+ [cytosol] + Phosphate [cytosol] | several | 3.6.3.30 | G464_RS0107860 [WP_026472700_1] and WP_026472701.1 | -
FOLt: Folate transport via proton simport | H+ [extracellular space] + Folate [extracellular space] <-> H+ [cytosol] + Folate [cytosol] | several | - | - | -
GLCabc: D-glucose transport via ABC system | ATP [cytosol] + H2O [cytosol] + D-Glucose [extracellular space] -> ADP [cytosol] + D-Glucose [cytosol] + H+ [cytosol] + Phosphate [cytosol] | several | 3.6.3.17 | G464_RS0102635 [WP_021617399_1] and G464_RS0106045 [WP_021618077_1] and WP_049207620.1 | -
GLCNt2r: D-gluconate transport via proton symport, reversible | D-Gluconate [extracellular space] + H+ [extracellular space] <-> D-Gluconate [cytosol] + H+ [cytosol] | several | - | G464_RS0108125 [WP_021617506_1] | -
GLNabc: L-glutamine transport via ABC system | ATP [cytosol] + H2O [cytosol] + L-Glutamine [extracellular space] -> ADP [cytosol] + L-Glutamine [cytosol] + H+ [cytosol] + Phosphate [cytosol] | several | 3.6.3.21 | (G464_RS0100525 [WP_022856321_1] and G464_RS0102335 [WP_022856576_1] and G464_RS0104925 [WP_022856971_1]) or (G464_RS0100525 [WP_022856321_1] and G464_RS0104915 [WP_022856969_1] and G464_RS0104925 [WP_022856971_1]) or (G464_RS0105625 [WP_021617668_1] and G464_RS0105635 [WP_021617670_1] and G464_RS0105630 [WP_022857078_1] and G464_RS0105640 [WP_022857079_1]) or (G464_RS0100540 [WP_021618211_1] and G464_RS0100525 [WP_022856321_1] and G464_RS0100535 [WP_022856323_1] and G464_RS0104920 [WP_022856970_1]) | -
GLUabc: L-glutamate transport via ABC system | ATP [cytosol] + H2O [cytosol] + L-Glutamate [extracellular space] -> ADP [cytosol] + L-Glutamate [cytosol] + H+ [cytosol] + Phosphate [cytosol] | several | 3.6.3.21 | G464_RS0102340 [WP_022856577_1] and G464_RS0104925 [WP_022856971_1] | -
GLUCAN2abc: Glucan transport via ATP transporter | ATP [cytosol] + H2O [cytosol] + Beta-1,3/1,4-glucan (Barley, n=6, Glc beta1->3,4 Glc) [extracellular space] -> ADP [cytosol] + H+ [cytosol] + Phosphate [cytosol] + Beta-1,3/1,4-glucan (Barley, n=6, Glc beta1->3,4 Glc) [cytosol] | several | - | - | -
GLUCANabc: Glucan transport via ATP transporter | ATP [cytosol] + H2O [cytosol] + Beta-1,3/1,4-glucan (Barley, n=4, Glc beta1->3,4 Glc) [extracellular space] -> ADP [cytosol] + H+ [cytosol] + Phosphate [cytosol] + Beta-1,3/1,4-glucan (Barley, n=4, Glc beta1->3,4 Glc) [cytosol] | several | - | - | -
GLYBt2r: Glycine betaine transport via proton symport, reversible | Glycine betaine [extracellular space] + H+ [extracellular space] <-> Glycine betaine [cytosol] + H+ [cytosol] | several | - | - | -
GLYC3Pabc: Sn-Glycerol 3-phosphate transport via ABC system | ATP [cytosol] + H2O [cytosol] + Glycerol 3-phosphate [extracellular space] -> ADP [cytosol] + Glycerol 3-phosphate [cytosol] + H+ [cytosol] + Phosphate [cytosol] | several | 3.6.3.20 | (G464_RS0100365 [WP_021618244_1] and G464_RS0100360 [WP_021618245_1] and G464_RS0100370 [WP_022856299_1]) or (G464_RS0102635 [WP_021617399_1] and G464_RS0100365 [WP_021618244_1] and WP_022856863.1 and G464_RS0104995 [WP_022856983_1]) | -
HDCAt2pp: Hexadecanoate transport via proton symport | H+ [periplasm] + Hexadecanoate (n-C16:0) [periplasm] -> H+ [cytosol] + Hexadecanoate (n-C16:0) [cytosol] | several | - | G464_RS0104365 [WP_022856883_1] | -
HISt2r: L histidine reversible transport via proton symport | H+ [extracellular space] + L-Histidine [extracellular space] <-> H+ [cytosol] + L-Histidine [cytosol] | several | - | G464_RS0107395 [WP_022857336_1] or WP_051126699.1 | -
HPACt2r: Ydroxyphenylacetate transport in via proton symporter | H+ [extracellular space] + 4-Hydroxyphenylacetate [extracellular space] <-> H+ [cytosol] + 4-Hydroxyphenylacetate [cytosol] | several | - | - | -
ILEt2r: L isoleucine reversible transport via proton symport | H+ [extracellular space] + L-Isoleucine [extracellular space] <-> H+ [cytosol] + L-Isoleucine [cytosol] | several | - | brnQ [WP_022856406_1] or (G464_RS0103160 [WP_021617773_1] and G464_RS08690 [WP_022856697_1]) | -
INSt2: Inosine transport in via proton symport | H+ [extracellular space] + Inosine [extracellular space] -> H+ [cytosol] + Inosine [cytosol] | several | - | G464_RS0105875 [WP_021617533_1] | -
INSTt2: Inositol transport in via proton symport | H+ [extracellular space] + Myo-Inositol [extracellular space] <-> H+ [cytosol] + Myo-Inositol [cytosol] | several | - | WP_022856728.1 | -
Kt1: Potassium transport via uniport (facilitated diffusion) | Potassium [extracellular space] -> Potassium [cytosol] | several | - | WP_065419667.1 | -
LEUt2r: L leucine reversible transport via proton symport | H+ [extracellular space] + L-Leucine [extracellular space] <-> H+ [cytosol] + L-Leucine [cytosol] | several | - | brnQ [WP_022856406_1] or (G464_RS0103160 [WP_021617773_1] and G464_RS08690 [WP_022856697_1]) | -
L_LACt3: L LACt3 | L-Lactate [cytosol] + H+ [extracellular space] -> H+ [cytosol] + L-Lactate [extracellular space] | several | - | G464_RS0102950 [WP_022856667_1] | -
LMN2abc: Laminoribiose transport via ABC-transporter | ATP [cytosol] + H2O [cytosol] + Laminaribiose [extracellular space] -> ADP [cytosol] + H+ [cytosol] + Phosphate [cytosol] + Laminaribiose [cytosol] | several | - | - | -
MALTabc: Maltose transport via ABC system | ATP [cytosol] + H2O [cytosol] + Maltose [extracellular space] -> ADP [cytosol] + H+ [cytosol] + Maltose [cytosol] + Phosphate [cytosol] | several | 3.6.3.19 | (G464_RS0102635 [WP_021617399_1] and G464_RS0106045 [WP_021618077_1] and WP_049207620.1) or (WP_021617563.1 and G464_RS0104720 [WP_022856941_1] and G464_RS0105275 [WP_022857027_1]) | -
MALTHPabc | ATP [cytosol] + H2O [cytosol] + Maltoheptaose [extracellular space] -> ADP [cytosol] + H+ [cytosol] + Maltoheptaose [cytosol] + Phosphate [cytosol] | several | - | G464_RS0102635 [WP_021617399_1] and G464_RS0106045 [WP_021618077_1] and WP_049207620.1 | -
MAN1Pt6: MAN1P transport inout via proton symport | H+ [extracellular space] + D-Mannose 1-phosphate [extracellular space] <-> H+ [cytosol] + D-Mannose 1-phosphate [cytosol] | several | - | - | -
MG2abc: Magnesium transport via ABC system | ATP [cytosol] + H2O [cytosol] + Magnesium [extracellular space] -> ADP [cytosol] + H+ [cytosol] + Magnesium [cytosol] + Phosphate [cytosol] | several | 3.6.3.2 | G464_RS0106170 [WP_026472660_1] | -
MGt5: Magnesium transport in/out via permease (no H+) | Magnesium [extracellular space] -> Magnesium [cytosol] | several | - | G464_RS0106220 [WP_022857162_1] | -
MNt2: Manganese transport in via proton symport | H+ [extracellular space] + Mn2+ [extracellular space] -> H+ [cytosol] + Mn2+ [cytosol] | several | - | G464_RS0100190 [WP_022856276_1] or WP_022857163.1 | -
MSO3abc: Methanesulfonate transport via ABC system | ATP [cytosol] + H2O [cytosol] + Methanesulfonate [extracellular space] -> ADP [cytosol] + H+ [cytosol] + Methanesulfonate [cytosol] + Phosphate [cytosol] | several | - | - | -
NAt3_2: Sodium proton antiporter (H:NA is 2) | Sodium [cytosol] + 2 H+ [extracellular space] -> 2 H+ [cytosol] + Sodium [extracellular space] | several | - | G464_RS0101720 [WP_022856487_1] or nhaA [WP_022857148_1] | -
OAO5t3pp: O-antigen unit (O5) translocase | H+ [periplasm] + Undecaprenyl diphosphate galactose-rhamnose-mannose-abequose-acetyl [cytosol] -> H+ [cytosol] + Undecaprenyl diphosphate galactose-rhamnose-mannose-abequose-acetyl [periplasm] | several | - | - | -
OAO5t3ex: O-antigen unit (O5) translocase | Undecaprenyl diphosphate galactose-rhamnose-mannose-abequose-acetyl [periplasm] -> Undecaprenyl diphosphate galactose-rhamnose-mannose-abequose-acetyl [extracellular space] | several | - | - | -
OCDCAt2: Octadecanoate transport via proton symport | H+ [extracellular space] + Octadecanoate (n-C18:0) [extracellular space] -> H+ [cytosol] + Octadecanoate (n-C18:0) [cytosol] | several | - | - | -
PHEt2r: L phenylalanine reversible transport via proton symport | H+ [extracellular space] + L-Phenylalanine [extracellular space] <-> H+ [cytosol] + L-Phenylalanine [cytosol] | several | - | WP_051126699.1 | -
PIabc: Phosphate transport via ABC system | ATP [cytosol] + H2O [cytosol] + Phosphate [extracellular space] -> ADP [cytosol] + H+ [cytosol] + 2 Phosphate [cytosol] | several | 3.6.3.27 | pstB [WP_021617675_1] | -
RAFFINt2: Raffinose transport in via proton symport | H+ [extracellular space] + Raffinose [extracellular space] -> H+ [cytosol] + Raffinose [cytosol] | several | - | - | -
RIBabc: D-ribose transport via ABC system | ATP [cytosol] + H2O [cytosol] + D-Ribose [extracellular space] -> ADP [cytosol] + H+ [cytosol] + Phosphate [cytosol] + D-Ribose [cytosol] | several | 3.6.3.17 | G464_RS0102635 [WP_021617399_1] and G464_RS0106045 [WP_021618077_1] and WP_049207620.1 | -
RIBFLVt2: Riboflavin transport in via proton symport | H+ [extracellular space] + Riboflavin [extracellular space] -> H+ [cytosol] + Riboflavin [cytosol] | several | - | - | -
SERt2r: L serine reversible transport via proton symport | H+ [extracellular space] + L-Serine [extracellular space] <-> H+ [cytosol] + L-Serine [cytosol] | several | - | G464_RS0107305 [WP_022857319_1] | -
SKMt2 | H+ [extracellular space] + Shikimate [extracellular space] <-> H+ [cytosol] + Shikimate [cytosol] | several | - | G464_RS0108010 [WP_022857420_1] | -
SO4t2: Sulfate transport in via proton symport | H+ [extracellular space] + Sulfate [extracellular space] -> H+ [cytosol] + Sulfate [cytosol] | several | - | - | -
TARTRt7: Tartrate/succinate antiporter | Succinate [cytosol] + L-tartrate [extracellular space] <-> L-tartrate [cytosol] + Succinate [extracellular space] | several | - | - | -
TREabc: Trehalose  transport via ABC system | ATP [cytosol] + H2O [cytosol] + Trehalose [extracellular space] -> ADP [cytosol] + H+ [cytosol] + Phosphate [cytosol] + Trehalose [cytosol] | several | - | G464_RS0102635 [WP_021617399_1] and G464_RS0106045 [WP_021618077_1] and WP_049207620.1 | -
TRPt2r: L tryptophan reversible transport via proton symport | H+ [extracellular space] + L-Tryptophan [extracellular space] <-> H+ [cytosol] + L-Tryptophan [cytosol] | several | - | WP_051126699.1 | -
TYRt2r: L tyrosine reversible transport via proton symport | H+ [extracellular space] + L-Tyrosine [extracellular space] <-> H+ [cytosol] + L-Tyrosine [cytosol] | several | - | WP_051126699.1 | -
URAt2: Uracil transport in via proton symport | H+ [extracellular space] + Uracil [extracellular space] -> H+ [cytosol] + Uracil [cytosol] | several | - | G464_RS0100010 [WP_021618320_1] | -
VALt2r: L valine reversible transport via proton symport | H+ [extracellular space] + L-Valine [extracellular space] <-> H+ [cytosol] + L-Valine [cytosol] | several | - | brnQ [WP_022856406_1] or (G464_RS0103160 [WP_021617773_1] and G464_RS08690 [WP_022856697_1]) | -
XANt2: Xanthine transport in via proton symport | H+ [extracellular space] + Xanthine [extracellular space] -> H+ [cytosol] + Xanthine [cytosol] | several | - | G464_RS08265 [WP_022856266_1] | -
XYL3abc: Xylotriose ABC transport | ATP [cytosol] + H2O [cytosol] + Xylotriose [extracellular space] -> ADP [cytosol] + H+ [cytosol] + Phosphate [cytosol] + Xylotriose [cytosol] | several | - | - | -
XYLabc: D-xylose transport via ABC system | ATP [cytosol] + H2O [cytosol] + D-Xylose [extracellular space] -> ADP [cytosol] + H+ [cytosol] + Phosphate [cytosol] + D-Xylose [cytosol] | several | - | (mmsA [WP_021617343_1] and mmsB [WP_022856880_1] and G464_RS0104350 [WP_022856881_1]) or (G464_RS0102635 [WP_021617399_1] and G464_RS0106045 [WP_021618077_1] and WP_049207620.1) | -
XYLBabc: Xylobiose ABC transport | ATP [cytosol] + H2O [cytosol] + Xylobiose [extracellular space] -> ADP [cytosol] + H+ [cytosol] + Phosphate [cytosol] + Xylobiose [cytosol] | several | - | - | -
Cuabc: Copper transport via ABC system | ATP [cytosol] + H2O [cytosol] + Cu2+ [extracellular space] -> ADP [cytosol] + Cu2+ [cytosol] + H+ [cytosol] + Phosphate [cytosol] | several | 3.6.3.4 | WP_022857178.1 | -
Cut1: Copper export via ATPase | ATP [cytosol] + Cu2+ [cytosol] + H2O [cytosol] -> ADP [cytosol] + H+ [cytosol] + Phosphate [cytosol] + Cu2+ [extracellular space] | several | 3.6.3.4 | G464_RS0105285 [WP_022857029_1] or WP_022857178.1 | -

Genes: G464_RS0105875, WP_051126699.1, G464_RS0103285, G464_RS0105265, G464_RS0106250, G464_RS0103310, WP_080651153.1, G464_RS08650, WP_022857178.1, G464_RS0105285, G464_RS0107305, WP_021618234.1, G464_RS0100420, G464_RS0100415, G464_RS0102660, obgE, G464_RS0107860, WP_026472701.1, G464_RS0102635, G464_RS0106045, WP_049207620.1, G464_RS0108125, G464_RS0100525, G464_RS0102335, G464_RS0104925, G464_RS0104915, G464_RS0105625, G464_RS0105635, G464_RS0105630, G464_RS0105640, G464_RS0100540, G464_RS0100535, G464_RS0104920, G464_RS0102340, G464_RS0100365, G464_RS0100360, G464_RS0100370, WP_022856863.1, G464_RS0104995, G464_RS0104365, G464_RS0107395, brnQ, G464_RS0103160, G464_RS08690, WP_022856728.1, WP_065419667.1, G464_RS0102950, WP_021617563.1, G464_RS0104720, G464_RS0105275, G464_RS0106170, G464_RS0106220, G464_RS0100190, WP_022857163.1, G464_RS0101720, nhaA, pstB, G464_RS0108010, G464_RS0100010, G464_RS08265, mmsA, mmsB, G464_RS0104350